Purine catabolism in Escherichia coli DEC4E
Subsystem of AGORA2 Escherichia coli DEC4E, a genome-scale metabolic model of Escherichia coli DEC4E, version 2.01. It holds 16 reactions and 20 genes.

1. 5aizc decarboxylase, EC 4.1.1.21
   5-amino-1-(5-phospho-D-ribosyl)imidazole-4-carboxylate + H+ => 5-amino-1-(5-phospho-D-ribosyl)imidazole + CO2  (cytosol)
   Genes: (BC73_RS21195 and BC73_RS21190) or BC73_RS21195 or BC73_RS21190

2. 5-Hydroxyisourate amidohydrolase
   5-Hydroxyisourate + H2O <=> 5-Hydroxy-2-oxo-4-ureido-2,5-dihydro-1H-imidazole-5-carboxylate + H+  (cytosol)
   Genes: WP_000126564.1 or BC73_RS17385

3. Adenosine Deaminase, EC 3.5.4.4
   Adenosine + H2O + H+ => Inosine + Ammonium  (cytosol)
   Genes: BC73_RS14395 or WP_000567512.1

4. Purine-Nucleoside Phosphorylase (Inosine), EC 2.4.2.1, 2.4.2.15
   Inosine + phosphate <=> Hypoxanthine + alpha-D-Ribose 1-phosphate  (cytosol)
   Genes: BC73_RS00800 or WP_000224877.1

5. Purine-Nucleoside Phosphorylase (Deoxyinosine), EC 2.4.2.1, 2.4.2.4
   Deoxyinosine + phosphate <=> 2-Deoxy-D-ribose 1-phosphate + Hypoxanthine  (cytosol)
   Genes: BC73_RS00800 or WP_000224877.1

6. Purine-Nucleoside Phosphorylase (Deoxyadenosine), EC 2.4.2.1
   2-deoxyadenosine + phosphate <=> 2-Deoxy-D-ribose 1-phosphate + Adenine  (cytosol)
   Genes: BC73_RS00800 or WP_000224877.1

7. Purine-Nucleoside Phosphorylase (Deoxyguanosine), EC 2.4.2.1, 2.4.2.4
   Deoxyguanosine + phosphate <=> 2-Deoxy-D-ribose 1-phosphate + Guanine  (cytosol)
   Genes: BC73_RS00800 or WP_000224877.1

8. Guanine Deaminase, EC 3.5.4.3
   Guanine + H2O + H+ => Ammonium + Xanthine  (cytosol)
   Genes: (WP_000012247.1 or BC73_RS07750) or (WP_000567512.1 or BC73_RS14395)

9. Xanthine phosphoribosyltransferase, reversible, EC 2.4.2.22, 2.4.2.8
   Diphosphate + Xanthosine 5-phosphate <=> 5-Phospho-alpha-D-ribose 1-diphosphate + Xanthine  (cytosol)
   Genes: BC73_RS00115 or BC73_RS23130 or WP_001291990.1

10. Xanthine:NAD+ Oxidoreductase, EC 1.17.1.4
   H2O + NAD+ + Xanthine => H+ + NADH + Urate  (cytosol)
   Genes: BC73_RS22905 or (BC73_RS07820 and BC73_RS07825 and BC73_RS07830)

11. Purine-Nucleoside Phosphorylase (Guanosine), EC 2.4.2.1, 2.4.2.15
   Guanosine + phosphate <=> Guanine + alpha-D-Ribose 1-phosphate  (cytosol)
   Genes: BC73_RS00800 or WP_000224877.1

12. Purine nucleoside:orthophosphate ribosyltransferase
   Nebularine + phosphate <=> Purine + alpha-D-Ribose 1-phosphate  (cytosol)
   Genes: WP_000224877.1

13. adenosine hydrolase, EC 3.2.2.8
   Adenosine + H2O => Adenine + D-ribose  (cytosol)
   Genes: BC73_RS10945

14. 5-Nucleotidase (IMP), EC 3.1.3.5, 3.1.3.99
   H2O + IMP => Inosine + phosphate  (cytosol)
   Genes: BC73_RS21885

15. ureidoglycolate dehydrogenase, EC 1.1.1.154
   NAD+ + (-)-Ureidoglycolate => H+ + NADH + Oxalureate  (cytosol)
   Genes: BC73_RS21220 or BC73_RS21220

16. (S)-urdglyc[c]:nad[c]P+ oxidoreductase, EC 1.1.1.154
   NADP+ + (-)-Ureidoglycolate <=> H+ + NADPH + Oxalureate  (cytosol)
   Genes: BC73_RS21220 or BC73_RS21220